One subsystem of Paenibacillus_graminis_C4D1M (opencobra/cobratoolbox), a genome-scale metabolic model of Paenibacillus graminis: 12 reactions and 14 genes.

1. adenylsuccinate lyase, EC 4.3.2.2
   N6-(1,2-Dicarboxyethyl)-AMP <=> AMP + Fumarate  (cytosol)
   Genes: (g.1267.peg.5688 or g.1267.peg.4163) or (g.1267.peg.5688 or g.1267.peg.4163)

2. adenylosuccinate lyase, EC 4.3.2.2
   (S)-2-[5-Amino-1-(5-phospho-D-ribosyl)imidazole-4-carboxamido]succinate <=> Fumarate + 5-Amino-1-(5-Phospho-D-ribosyl)imidazole-4-carboxamide  (cytosol)
   Genes: (g.1267.peg.5688 or g.1267.peg.4163) or (g.1267.peg.5688 or g.1267.peg.4163)

3. phosphoribosylaminoimidazolecarboxamide formyltransferase, EC 2.1.2.3
   5-Amino-1-(5-Phospho-D-ribosyl)imidazole-4-carboxamide + 10-Formyltetrahydrofolate <=> 5-Formamido-1-(5-phospho-D-ribosyl)imidazole-4-carboxamide + 5,6,7,8-Tetrahydrofolate  (cytosol)
   Genes: g.1267.peg.2586 and g.1267.peg.2586

4. IMP cyclohydrolase, EC 2.1.2.3, 3.5.4.10
   H2O + IMP <=> 5-Formamido-1-(5-phospho-D-ribosyl)imidazole-4-carboxamide  (cytosol)
   Genes: g.1267.peg.2586 and g.1267.peg.2586

5. glutamine phosphoribosyldiphosphate amidotransferase, EC 2.4.2.14
   H2O + L-glutamine + 5-Phospho-alpha-D-ribose 1-diphosphate => L-glutamate(1-) + Diphosphate + 5-Phospho-beta-D-ribosylamine  (cytosol)
   Genes: g.1267.peg.714 or g.1267.peg.5072

6. phosphoribosylglycinamide synthetase
   ATP + Glycine + 5-Phospho-beta-D-ribosylamine => H+ + ADP + phosphate + N1-(5-Phospho-D-ribosyl)glycinamide  (cytosol)
   Genes: g.1267.peg.5

7. phosphoribosylglycinamide formyltransferase, irreversible
   10-Formyltetrahydrofolate + N1-(5-Phospho-D-ribosyl)glycinamide => H+ + 5,6,7,8-Tetrahydrofolate + N2-Formyl-N1-(5-phospho-D-ribosyl)glycinamide  (cytosol)
   Genes: g.1267.peg.2115 or g.1267.peg.2115

8. phosphoribosylformylglycinamidine synthase, EC 6.3.5.3
   H2O + ATP + L-glutamine + N2-Formyl-N1-(5-phospho-D-ribosyl)glycinamide => H+ + L-glutamate(1-) + ADP + phosphate + 2-(Formamido)-N1-(5-phospho-D-ribosyl)acetamidine  (cytosol)
   Genes: (g.1267.peg.3174 or g.1267.peg.1779) and unknown gene and g.1267.peg.1779

9. phosphoribosylaminoimidazole synthase, EC 6.3.3.1
   ATP + 2-(Formamido)-N1-(5-phospho-D-ribosyl)acetamidine => 2 H+ + ADP + phosphate + 5-amino-1-(5-phospho-D-ribosyl)imidazole  (cytosol)
   Genes: g.1267.peg.163 or g.1267.peg.163

10. Phosphoribosylaminoimidazole carboxylase
   ATP + 5-amino-1-(5-phospho-D-ribosyl)imidazole + Bicarbonate => H+ + ADP + phosphate + 5-amino-1-(5-phospho-D-ribosyl)imidazole-4-carboxylate  (cytosol)
   Genes: g.1267.peg.2486 and g.1267.peg.2602

11. phosphoribosylaminoimidazolesuccinocarboxamide synthase, EC 6.3.2.6
   ATP + 5-amino-1-(5-phospho-D-ribosyl)imidazole-4-carboxylate + L-aspartate(1-) => H+ + ADP + phosphate + (S)-2-[5-Amino-1-(5-phospho-D-ribosyl)imidazole-4-carboxamido]succinate  (cytosol)
   Genes: g.1267.peg.2664 or g.1267.peg.163

12. GAR transformylase-T, EC 2.1.2, 2.1.2.-
   ATP + Formate + N1-(5-Phospho-D-ribosyl)glycinamide => H+ + ADP + phosphate + N2-Formyl-N1-(5-phospho-D-ribosyl)glycinamide  (cytosol)
   Genes: g.1267.peg.672

Genes: g.1267.peg.5688, g.1267.peg.4163, g.1267.peg.2586, g.1267.peg.2486, g.1267.peg.2602, g.1267.peg.2115, g.1267.peg.672, g.1267.peg.714, g.1267.peg.5072, g.1267.peg.5, g.1267.peg.163, g.1267.peg.2664, g.1267.peg.3174, g.1267.peg.1779

Subsystem: Purine synthesis